Pathway: Lipopolysaccharide biosynthesis - Chlamydia trachomatis L2b/CV204
KEGG pathway ctrv00540
Organism: Chlamydia trachomatis L2b/CV204 (Prokaryotes > Bacteria > Chlamydiota > Chlamydia)
Projected from a reference pathway through KEGG orthologs, so not all of it need apply to this organism.
Class: Metabolism > Glycan biosynthesis and metabolism

[KDO2-lipid A biosynthesis, Raetz pathway, LpxL-LpxM type (module M00060, partly present)]
(1) UDP-N-acetyl-alpha-D-glucosamine => UDP-3-O-(3-hydroxytetradecanoyl)-N-acetylglucosamine. (3R)-3-Hydroxytetradecanoyl-[acyl-carrier protein] + UDP-N-acetyl-alpha-D-glucosamine <=> Acyl-carrier protein + UDP-3-O-(3-hydroxytetradecanoyl)-N-acetylglucosamine (R04567, EC 2.3.1.129). Catalysed by UDP-N-acetylglucosamine acyltransferase: L2BCV204_00557.
(2) UDP-3-O-(3-hydroxytetradecanoyl)-N-acetylglucosamine => UDP-3-O-(3-hydroxytetradecanoyl)-D-glucosamine. UDP-3-O-(3-hydroxytetradecanoyl)-N-acetylglucosamine + H2O <=> UDP-3-O-(3-hydroxytetradecanoyl)-D-glucosamine + Acetate (R04587, EC 3.5.1.108). Catalysed by UDP-3-O-[3-hydroxymyristoyl] N-acetylglucosamine deacetylase: L2BCV204_00559.
(3) UDP-3-O-(3-hydroxytetradecanoyl)-D-glucosamine => UDP-2,3-bis(3-hydroxytetradecanoyl)glucosamine. UDP-3-O-(3-hydroxytetradecanoyl)-D-glucosamine + (3R)-3-Hydroxytetradecanoyl-[acyl-carrier protein] <=> UDP-2,3-bis(3-hydroxytetradecanoyl)glucosamine + Acyl-carrier protein (R04550, EC 2.3.1.191). Catalysed by UDP-3-O-[3-hydroxymyristoyl] glucosamine N-acyltransferase: L2BCV204_00248.
(4) UDP-2,3-bis(3-hydroxytetradecanoyl)glucosamine => Lipid X. Reaction R04549. No gene is listed for this step.
(5) UDP-2,3-bis(3-hydroxytetradecanoyl)glucosamine + Lipid X => Lipid A disaccharide. UDP-2,3-bis(3-hydroxytetradecanoyl)glucosamine + Lipid X <=> UDP + Lipid A disaccharide (R04606, EC 2.4.1.182). Catalysed by lipid-A-disaccharide synthase: L2BCV204_00425.
(6) Lipid A disaccharide => 2,3,2'3'-Tetrakis(3-hydroxytetradecanoyl)-D-glucosaminyl-1,6-beta-D-glucosamine 1,4'-bisphosphate. ATP + Lipid A disaccharide <=> ADP + 2,3,2'3'-Tetrakis(3-hydroxytetradecanoyl)-D-glucosaminyl-1,6-beta-D-glucosamine 1,4'-bisphosphate (R04657, EC 2.7.1.130). Catalysed by tetraacyldisaccharide 4'-kinase: L2BCV204_00416.
(7) 2,3,2'3'-Tetrakis(3-hydroxytetradecanoyl)-D-glucosaminyl-1,6-beta-D-glucosamine 1,4'-bisphosphate => 3-Deoxy-D-manno-octulosonyl-lipid IV(A). 2,3,2'3'-Tetrakis(3-hydroxytetradecanoyl)-D-glucosaminyl-1,6-beta-D-glucosamine 1,4'-bisphosphate + CMP-3-deoxy-D-manno-octulosonate <=> 3-Deoxy-D-manno-octulosonyl-lipid IV(A) + CMP (R04658, EC 2.4.99.12). Catalysed by 3-deoxy-D-manno-octulosonic-acid transferase: L2BCV204_00211.
(8) 3-Deoxy-D-manno-octulosonyl-lipid IV(A) => KDO2-lipid IVA. 3-Deoxy-D-manno-octulosonyl-lipid IV(A) + CMP-3-deoxy-D-manno-octulosonate <=> KDO2-lipid IVA + CMP (R05074, EC 2.4.99.13). Catalysed by 3-deoxy-D-manno-octulosonic-acid transferase: L2BCV204_00211.
(9) KDO2-lipid IVA => Lauroyl-KDO2-lipid IV(A). Dodecanoyl-[acyl-carrier protein] + KDO2-lipid IVA <=> Lauroyl-KDO2-lipid IV(A) + Acyl-carrier protein (R05146, EC 2.3.1.241). Catalysed by Kdo2-lipid IVA lauroyltransferase/acyltransferase: L2BCV204_00011.
(10) Lauroyl-KDO2-lipid IV(A) => KDO2-lipid A. Reaction R05075. No gene is listed for this step.

[Further reactions]
Octadecanoyl-[acyl-carrier protein] + H. pylori KDO2-lipid IVA <=> Stearoyl-KDO2-lipid IVA + Acyl-carrier protein (R12193, EC 2.3.1.-). Catalysed by Kdo2-lipid IVA lauroyltransferase/acyltransferase: L2BCV204_00011.
3-Deoxy-D-manno-octulosonyl-lipid IV(A) + CMP-3-deoxy-D-manno-octulosonate <=> Di[3-deoxy-D-manno-octulosonyl]-lipid IV(A) + CMP (R06285, EC 2.4.99.13). Catalysed by 3-deoxy-D-manno-octulosonic-acid transferase: L2BCV204_00211.
